Vitamin B2 metabolism in Fusobacterium gonidiaformans 3-1-5R
Subsystem of AGORA 1.03 Fusobacterium gonidiaformans 3-1-5R, a genome-scale metabolic model of Fusobacterium gonidiaformans 3-1-5R. It holds 10 reactions and 6 genes.

1. 3,4-Dihydroxy-2-butanone-4-phosphate synthase, EC 4.1.99.12
   D-ribulose 5-phosphate(2-) → 3,4-dihydroxy-2-butanone 4-phosphate + Formate + H+  (cytosol)
   Genes: 469605.3.peg.1727

2. riboflavin synthase, EC 2.5.1.78, 2.5.1.9
   4-(1-D-Ribitylamino)-5-aminouracil + 3,4-dihydroxy-2-butanone 4-phosphate → 6,7-Dimethyl-8-(1-D-ribityl)lumazine + 2 H2O + phosphate  (cytosol)
   Genes: 469605.3.peg.1724

3. riboflavin synthase, EC 2.5.1.9
   2 6,7-Dimethyl-8-(1-D-ribityl)lumazine → 4-(1-D-Ribitylamino)-5-aminouracil + Riboflavin  (cytosol)
   Genes: 469605.3.peg.1726

4. Riboflavin Kinase, EC 2.7.1.26
   ATP + Riboflavin → ADP + FMN + H+  (cytosol)
   Genes: 469605.3.peg.169

5. FMN Adenylyltransferase, EC 2.7.7.2
   ATP + FMN + H+ → FAD + Diphosphate  (cytosol)
   Genes: 469605.3.peg.169

6. GTP cyclohydrolase II
   GTP + 3 H2O → 2,5-Diamino-6-hydroxy-4-(5-phosphoribosylamino)-pyrimidine + Formate + 2 H+ + Diphosphate  (cytosol)
   Genes: 469605.3.peg.1727

7. diaminohydroxyphosphoribosylaminopyrimidine deaminase
   2,5-Diamino-6-hydroxy-4-(5-phosphoribosylamino)-pyrimidine + H2O + H+ → 5-Amino-6-(5-phosphoribosylamino)uracil + Ammonium  (cytosol)
   Genes: 469605.3.peg.1725

8. 5-amino-6-(5-phosphoribosylamino)uracil reductase, EC 1.1.1.193
   5-Amino-6-(5-phosphoribosylamino)uracil + H+ + NADPH → 5-Amino-6-(5-phosphoribitylamino)uracil + NADP+  (cytosol)
   Genes: 469605.3.peg.1725

9. pyrimidine phosphatase, EC 3.1.3.-, 3.1.3.104
   5-Amino-6-(5-phosphoribitylamino)uracil + H2O → 4-(1-D-Ribitylamino)-5-aminouracil + phosphate  (cytosol)

10. GTP diphosphokinase, EC 2.7.6.5
   ATP + GTP → AMP + Guanosine 3-diphosphate 5-triphosphate + H+  (cytosol)
   Genes: 469605.3.peg.639

Genes: 469605.3.peg.1725, 469605.3.peg.1727, 469605.3.peg.169, 469605.3.peg.639, 469605.3.peg.1724, 469605.3.peg.1726